One subsystem of Gut microbiome atlas model msp_0577, a genome-scale metabolic model of [Clostridium] sp. CAG:1013 (metagenomic species pangenome msp_0577): 15 reactions.
The model file names no subsystems; reactions are grouped by the subsystem or pathway that their identifiers have in BiGG, VMH, KEGG or MetaCyc, so a group may be only a fragment of its pathway.

- H2O + CELB => 2 beta-D-Glucose in the cytosol. beta-D-Glucoside glucohydrolase (EC 3.2.1.21), no gene assigned.
- H2O + CELB => 2 D-Glucose in the cytosol. 1,4-beta-D-Glucan glucohydrolase (EC 3.2.1.74, 3.2.1.21), no gene assigned.
- Maltose + Amylotriose <=> D-Glucose + Maltotetraose in the cytosol. Amylomaltase (maltotriose) (EC 2.4.1.25), no gene assigned.
- Maltose + Maltotetraose <=> D-Glucose + Maltopentaose in the cytosol. Amylomaltase (maltotetraose) (EC 2.4.1.25), no gene assigned.
- Maltose + Maltopentaose <=> D-Glucose + Maltohexaose in the cytosol. Amylomaltase (maltopentaose) (EC 2.4.1.25), no gene assigned.
- Phosphate + H+ + Sucrose <=> D-Fructose + Glucose-1-phosphate in the cytosol. Sucrose:orthophosphate alpha-D-glucosyltransferase (EC 2.4.1.7), no gene assigned.
- ATP + Glucose-1-phosphate <=> PPi + ADPglucose in the cytosol. ATP:alpha-D-glucose-1-phosphate adenyltransferase (EC 2.7.7.27), no gene assigned.
- Phosphate + H+ + Starch <=> Glucose-1-phosphate + Amylose in the cytosol. 1,4-alpha-D-Glucan:orthophosphate alpha-D-glucosyltransferase (EC 2.4.1.1), no gene assigned.
- beta-D-Glucose 1-phosphate <=> beta-D-Glucose 6-phosphate in the cytosol. beta-D-Glucose 1-phosphate 1,6-phosphomutase (EC 5.4.2.6), no gene assigned.
- H2O + 6-Phosphosucrose => D-glucose-6-phosphate + D-Fructose in the cytosol. Sucrose 6-phosphate fructohydrolase (EC 3.2.1.26), no gene assigned.
- H2O + Cyclomaltodextrin => Maltodextrin in the cytosol. Cyclomaltodextrin dextrin-hydrolase (decyclizing) (EC 3.2.1.54), no gene assigned.
- H2O + D-Glucoside => D-Glucose + ROH in the cytosol. D-Glucoside glucohydrolase (EC 3.2.1.21), no gene assigned.
- H+ + TRHL + Protein N-pros-phosphohistidine => Trehalose 6-phosphate + Protein histidine in the cytosol. rxn11965 (EC 2.7.1.69), no gene assigned.
- Starch => 4 D-Glucose + Maltose in the cytosol. 1,4-alpha-D-Glucan maltohydrolase (EC 3.2.1.2), no gene assigned.
- H2O + Maltose => 2 D-Glucose in the cytosol. alpha-D-Glucoside glucohydrolase (EC 3.2.1.20), no gene assigned.

Subsystem: Starch and sucrose metabolism